pyruvate fermentation to ethanol III in an organism or community that the file does not name
Subsystem of CG (cumbof/muODE), a genome-scale metabolic model of an organism or community that the file does not name. It holds 21 reactions and 11 genes.

1. Ethanol:NAD+ oxidoreductase, EC 1.1.1.1
   NAD + Ethanol <-> H+ + NADH + Acetaldehyde  (cytosol)
   Genes: CP102272_1_1549 or CP102272_1_1612 or CP102272_1_1655 or CP102272_1_22 or CP102272_1_2218 or CP102272_1_3946 or CP102272_1_874

2. acetaldehyde:NAD+ oxidoreductase (CoA-acetylating), EC 1.2.1.10
   NAD + CoA + Acetaldehyde <-> H+ + NADH + Acetyl-CoA  (cytosol)
   Genes: CP102272_1_22 or CP102272_1_3953

3. pyruvate ferredoxin oxidoreductase, EC 1.2.7.1
   H+ + CO2 + Acetyl-CoA + 2 Reducedferredoxin <-> Pyruvate + CoA + 2 Oxidizedferredoxin  (cytosol)

4. Glycerol:NAD+ oxidoreductase, EC 1.1.1.1
   NAD + Glycerol <-> H+ + NADH + D-Glyceraldehyde  (cytosol)
   Genes: CP102272_1_1549 or CP102272_1_1612 or CP102272_1_1655 or CP102272_1_1776 or CP102272_1_22 or CP102272_1_2218 or CP102272_1_3946 or CP102272_1_4825 or CP102272_1_556 or CP102272_1_874

5. butanal:NAD+ oxidoreductase (CoA-acylating), EC 1.2.1.57
   NAD + CoA + Butanal <-> H+ + NADH + Butyryl-CoA  (cytosol)
   Genes: CP102272_1_22 or CP102272_1_3953

6. Retinol:NAD+ oxidoreductase, EC 1.1.1.1
   NAD + Retinol <-> H+ + NADH + Retinal  (cytosol)
   Genes: CP102272_1_1549 or CP102272_1_1612 or CP102272_1_1655 or CP102272_1_22 or CP102272_1_2218 or CP102272_1_3946 or CP102272_1_874

7. (R)-Mevalonate:NAD+ oxidoreductase, EC 1.1.1.1
   NADH + Mevaldate -> NAD + Mevalonic acid  (cytosol)
   Genes: CP102272_1_1549 or CP102272_1_1612 or CP102272_1_1655 or CP102272_1_22 or CP102272_1_2218 or CP102272_1_3946 or CP102272_1_874

8. Propane-1,3-diol:NAD+ 1-oxidoreductase, EC 1.1.1.1
   H+ + NADH + Propanal <-> NAD + Optal  (cytosol)
   Genes: CP102272_1_1549 or CP102272_1_1612 or CP102272_1_1655 or CP102272_1_22 or CP102272_1_2218 or CP102272_1_3946 or CP102272_1_874

9. Phenylethylalcohol:NAD+ oxidoreductase, EC 1.1.1.1
   NAD + 2-phenylethanol <-> H+ + NADH + alpha-Tolualdehyde  (cytosol)
   Genes: CP102272_1_1549 or CP102272_1_1612 or CP102272_1_1655 or CP102272_1_22 or CP102272_1_2218 or CP102272_1_3946 or CP102272_1_874

10. 4-Hydroxyphenylethanol:NAD+ oxidoreductase, EC 1.1.1.1
   NAD + Tyrosol <-> H+ + NADH + 4-Hydroxyphenylacetaldehyde  (cytosol)
   Genes: CP102272_1_1549 or CP102272_1_1612 or CP102272_1_1655 or CP102272_1_22 or CP102272_1_2218 or CP102272_1_3946 or CP102272_1_874

11. rxn03282, EC 1.1.1.1
   NAD + 5beta-Cholestane-3alpha,7alpha,26-triol <-> H+ + NADH + 3alpha,7alpha-Dihydroxy-5beta-cholestan-26-al  (cytosol)
   Genes: CP102272_1_1549 or CP102272_1_1612 or CP102272_1_1655 or CP102272_1_22 or CP102272_1_2218 or CP102272_1_3946 or CP102272_1_874

12. 3,4-Dihydroxyphenylethyleneglycol:NAD+ oxidoreductase, EC 1.1.1.1
   NAD + 3,4-Dihydroxyphenylethyleneglycol <-> H+ + NADH + 3,4-Dihydroxymandelaldehyde  (cytosol)
   Genes: CP102272_1_1549 or CP102272_1_1612 or CP102272_1_1655 or CP102272_1_22 or CP102272_1_2218 or CP102272_1_3946 or CP102272_1_874

13. 3-Methylbutanol:NAD(P) oxidoreductase, EC 1.1.1.1
   NAD + Isoamyl alcohol <-> H+ + NADH + 3-Methylbutanal  (cytosol)
   Genes: CP102272_1_1549 or CP102272_1_1612 or CP102272_1_1655 or CP102272_1_22 or CP102272_1_2218 or CP102272_1_3946 or CP102272_1_874

14. 1-hydroxymethylnaphthalene:NAD+ oxidoreductase, EC 1.1.1.1
   NAD + 1-Naphthalenemethanol <-> H+ + NADH + 1-Naphthaldehyde  (cytosol)
   Genes: CP102272_1_1549 or CP102272_1_1612 or CP102272_1_1655 or CP102272_1_22 or CP102272_1_2218 or CP102272_1_3946 or CP102272_1_874

15. (2-naphthyl)methanol:NAD+ oxidoreductase, EC 1.1.1.1
   NAD + (2-Naphthyl)methanol <-> H+ + NADH + 2-Naphthaldehyde  (cytosol)
   Genes: CP102272_1_1549 or CP102272_1_1612 or CP102272_1_1655 or CP102272_1_22 or CP102272_1_2218 or CP102272_1_3946 or CP102272_1_874

16. Trichloroethanol:NAD+ oxidoreductase, EC 1.1.1.1
   H+ + NADH + Chloral hydrate -> H2O + NAD + Trichloroethanol  (cytosol)
   Genes: CP102272_1_1549 or CP102272_1_1612 or CP102272_1_1655 or CP102272_1_22 or CP102272_1_2218 or CP102272_1_3946 or CP102272_1_874

17. alcophosphamide:NAD+ oxidoreductase, EC 1.1.1.1
   H+ + NADH + Aldophosphamide <-> NAD + Alcophosphamide  (cytosol)
   Genes: CP102272_1_1549 or CP102272_1_1612 or CP102272_1_1655 or CP102272_1_22 or CP102272_1_2218 or CP102272_1_3946 or CP102272_1_874

18. 2-phenyl-1,3-propanediol monocarbamate:NAD+ oxidoreductase, EC 1.1.1.1
   NAD + 2-Phenyl-1,3-propanediol monocarbamate <-> H+ + NADH + 3-Carbamoyl-2-phenylpropionaldehyde  (cytosol)
   Genes: CP102272_1_1549 or CP102272_1_1612 or CP102272_1_1655 or CP102272_1_22 or CP102272_1_2218 or CP102272_1_3946 or CP102272_1_874

19. 4-hydroxy-5-phenyltetrahydro-1,3-oxazin-2-one:NAD+ oxidoreductase, EC 1.1.1.1
   NAD + 4-Hydroxy-5-phenyltetrahydro-1,3-oxazin-2-one <-> H+ + NADH + 5-Phenyl-1,3-oxazinane-2,4-dione  (cytosol)
   Genes: CP102272_1_1549 or CP102272_1_1612 or CP102272_1_1655 or CP102272_1_22 or CP102272_1_2218 or CP102272_1_3946 or CP102272_1_874

20. trans-3-Chloro-2-propene-1-ol:NAD+ oxidoreductase, EC 1.1.1.1
   NAD + trans-3-Chloro-2-propene-1-ol <-> H+ + NADH + 3-Chloroallyl aldehyde  (cytosol)
   Genes: CP102272_1_1549 or CP102272_1_1612 or CP102272_1_1655 or CP102272_1_22 or CP102272_1_2218 or CP102272_1_3946 or CP102272_1_874

21. cis-3-Chloro-2-propene-1-ol:NAD+ oxidoreductase, EC 1.1.1.1
   NAD + cis-3-Chloro-2-propene-1-ol <-> H+ + NADH + cis-3-Chloroallyl aldehyde  (cytosol)
   Genes: CP102272_1_1549 or CP102272_1_1612 or CP102272_1_1655 or CP102272_1_22 or CP102272_1_2218 or CP102272_1_3946 or CP102272_1_874

Genes: CP102272_1_22, CP102272_1_3953, CP102272_1_1549, CP102272_1_1612, CP102272_1_1655, CP102272_1_2218, CP102272_1_3946, CP102272_1_874, CP102272_1_1776, CP102272_1_4825, CP102272_1_556